# Nitrate Reduction VIII (SMP0350548)

Organism: Achromobacter xylosoxidans A8
Category: Metabolite Pathway / Metabolic
Propagated by homology from SMP0002104

## Description
NADH dehydrogenase and nitrate reductase can form the anaerobic respiratory chain that can be used for transferring electrons from NADH to nitrate with proton-motive force across cytoplasmic membrane. In E. coli K-12, NDH-I and NDH-II is the two energy conserving NADH dehydrogenases that do not contribute to proton gradient; but both of the enzymes are involved in anaerobic nitrate respiration. NDH-I might be acted as proton pump for translocating 4H+ per NADH oxidised (2e-). In E. coli K-12, there are also two energy conserving (H+/e- = 1) nitrate reductases (nitrate reductase A (NRA) and nitrate reductase Z (NRZ)). Nitrate reductase A can express under the condition of high levels of nitrate in environment; while the expression of nitrate reductase Z doesn't depend on nitrate levels or anaerobiosis. Nitrate and hydrogen atom will be catalyzed to form nitrite and water during nitrate reduction.